Pathway: Metabolic pathways - Dietzia lutea (part 4 of 8)
KEGG pathway dlu01100
Organism: Dietzia lutea (Prokaryotes > Bacteria > Actinomycetota > Dietzia)
The steps and any description are KEGG's general ones. This genome's genes are matched to them by orthology.

Arginine biosynthesis, ornithine => arginine (module M00844, complete in this genome):
(2) L-Citrulline + L-Aspartate <=> N-(L-Arginino)succinate. ATP + L-Citrulline + L-Aspartate <=> AMP + Diphosphate + N-(L-Arginino)succinate (R01954, EC 6.3.4.5). Catalysed by argininosuccinate synthase: A6035_07095.
(3) N-(L-Arginino)succinate <=> L-Arginine + Fumarate. N-(L-Arginino)succinate <=> Fumarate + L-Arginine (R01086, EC 4.3.2.1). Catalysed by argininosuccinate lyase: A6035_07100.

GDP-Man biosynthesis, Fru-6P => GDP-Man (module M01000, complete in this genome):
(1) D-Fructose 6-phosphate <=> D-Mannose 6-phosphate. D-Mannose 6-phosphate <=> D-Fructose 6-phosphate (R00772, EC 5.3.1.8). Catalysed by mannose-6-phosphate isomerase: A6035_04880.
(2) D-Mannose 6-phosphate <=> D-Mannose 1-phosphate (R01818, EC 5.4.2.8). Catalysed by phosphomannomutase: A6035_04745, manB (A6035_04870).
(3) D-Mannose 1-phosphate <=> GDP-mannose. GTP + D-Mannose 1-phosphate <=> Diphosphate + GDP-mannose (R00885, EC 2.7.7.13). Catalysed by mannose-1-phosphate guanylyltransferase: A6035_04840.

Cysteine biosynthesis, serine => cysteine (module M00021, complete in this genome):
(1) L-Serine <=> O-Acetyl-L-serine. L-Serine + Acetyl-CoA <=> O-Acetyl-L-serine + CoA (R00586, EC 2.3.1.30). Catalysed by serine O-acetyltransferase: A6035_01420, A6035_15415.
(2) O-Acetyl-L-serine + Hydrogen sulfide <=> L-Cysteine. O-Acetyl-L-serine + Hydrogen sulfide <=> L-Cysteine + Acetate (R00897, EC 2.5.1.47). Catalysed by cysteine synthase: A6035_01425.

Phosphate acetyltransferase-acetate kinase pathway, acetyl-CoA => acetate (module M00579, complete in this genome):
(1) Acetyl-CoA <=> Acetyl phosphate. Acetyl-CoA + Orthophosphate <=> CoA + Acetyl phosphate (R00230, EC 2.3.1.8). Catalysed by phosphate acetyltransferase: A6035_14100.
(2) Acetyl phosphate <=> Acetate. ATP + Acetate <=> ADP + Acetyl phosphate (R00315, EC 2.7.2.1). Catalysed by acetate kinase: A6035_14095.

UDP-Galf biosynthesis, UDP-Glc => UDP-Galf (module M01004, complete in this genome):
(1) UDP-glucose <=> UDP-alpha-D-galactose (R00291, EC 5.1.3.2). Catalysed by UDP-glucose 4-epimerase: A6035_02890, A6035_07360, A6035_13315.
(2) UDP-alpha-D-galactose <=> UDP-alpha-D-galactofuranose (R00505, EC 5.4.99.9). Catalysed by UDP-galactopyranose mutase: A6035_01790.

Cobalamin biosynthesis, aerobic, uroporphyrinogen III => precorrin 2 => cobyrinate a,c-diamide (module M00925, partly present):
(1) Uroporphyrinogen III <=> Precorrin 2. Reaction R03194 (A6035_01230, A6035_08785, A6035_16345, A6035_13280), as in step 6 of module M00846.
(2) Precorrin 2 <=> Precorrin 3A. S-Adenosyl-L-methionine + Precorrin 2 <=> S-Adenosyl-L-homocysteine + Precorrin 3A + H+ (R03948, EC 2.1.1.130). Catalysed by precorrin-2 C20-methyltransferase / precorrin-3B C17-methyltransferase: A6035_16385.
(3) Precorrin 3A <=> Precorrin 3B. Precorrin 3A + Oxygen + NADH + H+ <=> Precorrin 3B + NAD+ + H2O (R05217, EC 1.14.13.83). Catalysed by precorrin-3B synthase: A6035_07670, A6035_16375.
(4) Precorrin 3B <=> Precorrin 4. S-Adenosyl-L-methionine + Precorrin 3B <=> S-Adenosyl-L-homocysteine + Precorrin 4 (R05180, EC 2.1.1.131). Catalysed by precorrin-2 C20-methyltransferase / precorrin-3B C17-methyltransferase: A6035_16385.
(5) Precorrin 4 <=> Precorrin 5. S-Adenosyl-L-methionine + Precorrin 4 <=> S-Adenosyl-L-homocysteine + Precorrin 5 (R05181, EC 2.1.1.133). Catalysed by precorrin-4/cobalt-precorrin-4 C11-methyltransferase: A6035_16430.
(6) Precorrin 5 <=> Precorrin 6X. Precorrin 6X + Acetate + S-Adenosyl-L-homocysteine <=> Precorrin 5 + S-Adenosyl-L-methionine + H2O (R05219, EC 2.1.1.152). Catalysed by precorrin-6A synthase: A6035_16350.
(7) Precorrin 6X <=> Precorrin 6Y. Precorrin 6Y + NADP+ <=> Precorrin 6X + NADPH + H+ (R05150, EC 1.3.1.54). Catalysed by precorrin-6A/cobalt-precorrin-6A reductase: A6035_07675, A6035_16460.
(8) Precorrin 6Y <=> Precorrin 8X. 2 S-Adenosyl-L-methionine + Precorrin 6Y <=> 2 S-Adenosyl-L-homocysteine + Precorrin 8X + CO2 (R05149, EC 2.1.1.132). Catalysed by precorrin-6B C5,15-methyltransferase / cobalt-precorrin-6B C5,C15-methyltransferase: A6035_16435.
(9) Precorrin 8X <=> Hydrogenobyrinate (R05177, EC 5.4.99.61). Catalysed by precorrin-8X/cobalt-precorrin-8 methylmutase: cobH (A6035_16380).
(10) Hydrogenobyrinate <=> Hydrogenobyrinate a,c diamide. Reaction R05224. No gene is listed for this step.
(11) Hydrogenobyrinate a,c diamide <=> Cob(II)yrinate a,c diamide. Hydrogenobyrinate a,c diamide + Cobalt ion + ATP + H2O <=> Cob(II)yrinate a,c diamide + Orthophosphate + ADP + H+ (R05227, EC 6.6.1.2). Catalysed by cobaltochelatase CobN: cobN (A6035_16355).

Methionine biosynthesis, aspartate => homoserine => methionine (module M00017, partly present):
(1) L-Aspartate <=> 4-Phospho-L-aspartate. Reaction R00480 (A6035_02360), as in step 1 of module M00016.
(2) 4-Phospho-L-aspartate <=> L-Aspartate 4-semialdehyde. Reaction R02291 (A6035_02375), as in step 2 of module M00016.
(3) L-Aspartate 4-semialdehyde <=> L-Homoserine. Reaction R01773 (A6035_09445), as in step 3 of module M00018. Alternatively: Reaction R01775 (A6035_09445), as in step 3 of module M00018.
(4) L-Homoserine <=> O-Succinyl-L-homoserine. Succinyl-CoA + L-Homoserine <=> CoA + O-Succinyl-L-homoserine (R01777, EC 2.3.1.46). Catalysed by homoserine O-acetyltransferase/O-succinyltransferase: A6035_04585.
(5) O-Succinyl-L-homoserine <=> L-Cystathionine. Reaction R03260. No gene is listed for this step.
(6) From the product of step 3: L-Homoserine <=> O-Phospho-L-homoserine. Reaction R01771 (A6035_09435), as in step 4 of module M00018.
(7) O-Phospho-L-homoserine <=> L-Cystathionine. Reaction R13363. No gene is listed for this step.
(8) L-Cystathionine <=> L-Homocysteine. L-Cystathionine + H2O <=> L-Homocysteine + Ammonia + Pyruvate (R01286, EC 4.4.1.13). Catalysed by cysteine-S-conjugate beta-lyase: A6035_04160.
(9) L-Homocysteine <=> L-Methionine. 5-Methyltetrahydrofolate + L-Homocysteine <=> Tetrahydrofolate + L-Methionine (R00946, EC 2.1.1.13). Catalysed by 5-methyltetrahydrofolate--homocysteine methyltransferase: A6035_07780. Alternatively: 5-Methyltetrahydropteroyltri-L-glutamate + L-Homocysteine <=> Tetrahydropteroyltri-L-glutamate + L-Methionine (R04405, EC 2.1.1.14). Catalysed by 5-methyltetrahydropteroyltriglutamate--homocysteine methyltransferase: A6035_13505.

Heme biosynthesis, plants and bacteria, glutamate => heme (module M00121, partly present):
(1) L-Glutamate <=> L-Glutamyl-tRNA(Glu). tRNA(Glu) + L-Glutamate + ATP <=> L-Glutamyl-tRNA(Glu) + Diphosphate + AMP (R05578, EC 6.1.1.17). Catalysed by glutamyl-tRNA synthetase: A6035_02185, A6035_09130.
(2) L-Glutamyl-tRNA(Glu) <=> (S)-4-Amino-5-oxopentanoate. Reaction R04109 (A6035_13290), as in step 1 of module M00926.
(3) (S)-4-Amino-5-oxopentanoate <=> 5-Aminolevulinate. Reaction R02272 (A6035_13250), as in step 2 of module M00926.
(4) 5-Aminolevulinate <=> Porphobilinogen. Reaction R00036 (A6035_13275), as in step 3 of module M00926.
(5) Porphobilinogen <=> Hydroxymethylbilane. Reaction R00084 (A6035_13285), as in step 4 of module M00926.
(6) Hydroxymethylbilane <=> Uroporphyrinogen III. Reaction R03165 (A6035_04185, A6035_13280), as in step 5 of module M00926.
(7) Uroporphyrinogen III <=> Coproporphyrinogen III. Reaction R03197 (A6035_08495), as in step 6 of module M00926.
(8) Coproporphyrinogen III <=> Protoporphyrinogen IX. Reaction R03220 or R06895. No gene is listed for this step.
(9) Protoporphyrinogen IX <=> Protoporphyrin. Protoporphyrinogen IX + 3 Oxygen <=> Protoporphyrin + 3 Hydrogen peroxide (R03222, EC 1.3.3.4). Catalysed by protoporphyrinogen/coproporphyrinogen III oxidase: A6035_08490.
(10) Protoporphyrin <=> Heme. Protoporphyrin + Fe2+ <=> Heme + 2 H+ (R00310, EC 4.98.1.1). Catalysed by protoporphyrin/coproporphyrin ferrochelatase: A6035_07910.

Riboflavin biosynthesis, plants and bacteria, GTP => riboflavin/FMN/FAD (module M00125, partly present):
(1) GTP <=> 2,5-Diamino-6-(5-phospho-D-ribosylamino)pyrimidin-4(3H)-one. GTP + 4 H2O <=> Formate + 2,5-Diamino-6-(5-phospho-D-ribosylamino)pyrimidin-4(3H)-one + 2 Orthophosphate (R00425, EC 3.5.4.25). Catalysed by 3,4-dihydroxy 2-butanone 4-phosphate synthase / GTP cyclohydrolase II: A6035_08150.
(2) 2,5-Diamino-6-(5-phospho-D-ribosylamino)pyrimidin-4(3H)-one <=> 5-Amino-6-(5'-phosphoribosylamino)uracil. 2,5-Diamino-6-(5-phospho-D-ribosylamino)pyrimidin-4(3H)-one + H2O <=> 5-Amino-6-(5'-phosphoribosylamino)uracil + Ammonia (R03459, EC 3.5.4.26). Catalysed by diaminohydroxyphosphoribosylaminopyrimidine deaminase / 5-amino-6-(5-phosphoribosylamino)uracil reductase: A6035_08160.
(3) 5-Amino-6-(5'-phosphoribosylamino)uracil <=> 5-Amino-6-(5'-phospho-D-ribitylamino)uracil. 5-Amino-6-(5'-phospho-D-ribitylamino)uracil + NADP+ <=> 5-Amino-6-(5'-phosphoribosylamino)uracil + NADPH + H+ (R03458, EC 1.1.1.193). Catalysed by diaminohydroxyphosphoribosylaminopyrimidine deaminase / 5-amino-6-(5-phosphoribosylamino)uracil reductase: A6035_08160.
(4) 5-Amino-6-(5'-phospho-D-ribitylamino)uracil <=> 5-Amino-6-(1-D-ribitylamino)uracil. Reaction R07280. No gene is listed for this step.
(5) New starting compound: D-Ribulose 5-phosphate <=> L-3,4-Dihydroxybutan-2-one 4-phosphate. D-Ribulose 5-phosphate <=> L-3,4-Dihydroxybutan-2-one 4-phosphate + Formate (R07281, EC 4.1.99.12). Catalysed by 3,4-dihydroxy 2-butanone 4-phosphate synthase / GTP cyclohydrolase II: A6035_08150.
(6) 5-Amino-6-(1-D-ribitylamino)uracil + L-3,4-Dihydroxybutan-2-one 4-phosphate <=> 6,7-Dimethyl-8-(D-ribityl)lumazine. 5-Amino-6-(1-D-ribitylamino)uracil + L-3,4-Dihydroxybutan-2-one 4-phosphate <=> 6,7-Dimethyl-8-(D-ribityl)lumazine + 2 H2O + Orthophosphate (R04457, EC 2.5.1.78). Catalysed by 6,7-dimethyl-8-ribityllumazine synthase: A6035_08145.
(7) 6,7-Dimethyl-8-(D-ribityl)lumazine <=> Riboflavin. 2 6,7-Dimethyl-8-(D-ribityl)lumazine <=> Riboflavin + 5-Amino-6-(1-D-ribitylamino)uracil (R00066, EC 2.5.1.9). Catalysed by riboflavin synthase: A6035_08155.
(8) Riboflavin <=> FMN. ATP + Riboflavin <=> ADP + FMN (R00549, EC 2.7.1.26). Catalysed by riboflavin kinase / FMN adenylyltransferase: A6035_08705, A6035_17340.
(9) FMN <=> FAD. ATP + FMN <=> Diphosphate + FAD (R00161, EC 2.7.7.2). Catalysed by riboflavin kinase / FMN adenylyltransferase: A6035_08705, A6035_17340.

Histidine biosynthesis, PRPP => histidine (module M00026, partly present):
(1) 5-Phospho-alpha-D-ribose 1-diphosphate <=> 1-(5-Phospho-D-ribosyl)-ATP. 1-(5-Phospho-D-ribosyl)-ATP + Diphosphate <=> ATP + 5-Phospho-alpha-D-ribose 1-diphosphate (R01071, EC 2.4.2.17). Catalysed by ATP phosphoribosyltransferase: A6035_07760.
(2) 1-(5-Phospho-D-ribosyl)-ATP <=> Phosphoribosyl-AMP. 1-(5-Phospho-D-ribosyl)-ATP + H2O <=> Phosphoribosyl-AMP + Diphosphate (R04035, EC 3.6.1.31). Catalysed by phosphoribosyl-ATP pyrophosphohydrolase: hisE (A6035_07765).
(3) Phosphoribosyl-AMP <=> 5-(5-Phospho-D-ribosylaminoformimino)-1-(5-phosphoribosyl)-imidazole-4-carboxamide. Phosphoribosyl-AMP + H2O <=> 5-(5-Phospho-D-ribosylaminoformimino)-1-(5-phosphoribosyl)-imidazole-4-carboxamide (R04037, EC 3.5.4.19). Catalysed by phosphoribosyl-AMP cyclohydrolase: A6035_06865.
(4) 5-(5-Phospho-D-ribosylaminoformimino)-1-(5-phosphoribosyl)-imidazole-4-carboxamide <=> N-(5'-Phospho-D-1'-ribulosylformimino)-5-amino-1-(5''-phospho-D-ribosyl)-4-imidazolecarboxamide (R04640, EC 5.3.1.16). Catalysed by phosphoribosyl isomerase A: A6035_06850.
(5) N-(5'-Phospho-D-1'-ribulosylformimino)-5-amino-1-(5''-phospho-D-ribosyl)-4-imidazolecarboxamide <=> D-erythro-1-(Imidazol-4-yl)glycerol 3-phosphate. N-(5'-Phospho-D-1'-ribulosylformimino)-5-amino-1-(5''-phospho-D-ribosyl)-4-imidazolecarboxamide + L-Glutamine <=> D-erythro-1-(Imidazol-4-yl)glycerol 3-phosphate + 1-(5'-Phosphoribosyl)-5-amino-4-imidazolecarboxamide + L-Glutamate (R04558, EC 4.3.2.10). Catalysed by imidazole glycerol-phosphate synthase subunit HisF: A6035_06860; imidazole glycerol-phosphate synthase subunit HisH: A6035_06840.
(6) D-erythro-1-(Imidazol-4-yl)glycerol 3-phosphate <=> 3-(Imidazol-4-yl)-2-oxopropyl phosphate. D-erythro-1-(Imidazol-4-yl)glycerol 3-phosphate <=> 3-(Imidazol-4-yl)-2-oxopropyl phosphate + H2O (R03457, EC 4.2.1.19). Catalysed by imidazoleglycerol-phosphate dehydratase: A6035_06830.
(7) 3-(Imidazol-4-yl)-2-oxopropyl phosphate <=> L-Histidinol phosphate. L-Histidinol phosphate + 2-Oxoglutarate <=> 3-(Imidazol-4-yl)-2-oxopropyl phosphate + L-Glutamate (R03243, EC 2.6.1.9). Catalysed by histidinol-phosphate aminotransferase: A6035_02060, A6035_06085, A6035_06825.
(8) L-Histidinol phosphate <=> L-Histidinol. Reaction R03013. No gene is listed for this step.
(9) L-Histidinol <=> L-Histidinal. Reaction R03012. No gene is listed for this step.
(10) L-Histidinal <=> L-Histidine. Reaction R01163. No gene is listed for this step.

Menaquinone biosynthesis, chorismate (+ polyprenyl-PP) => menaquinol (module M00116, partly present):
(1) Chorismate <=> Isochorismate (R01717, EC 5.4.4.2). Catalysed by isochorismate synthase: A6035_09135.
(2) Isochorismate <=> 2-Succinyl-5-enolpyruvyl-6-hydroxy-3-cyclohexene-1-carboxylate. Reaction R08165. No gene is listed for this step.
(3) 2-Succinyl-5-enolpyruvyl-6-hydroxy-3-cyclohexene-1-carboxylate <=> (1R,6R)-6-Hydroxy-2-succinylcyclohexa-2,4-diene-1-carboxylate. Reaction R08166. No gene is listed for this step.
(4) (1R,6R)-6-Hydroxy-2-succinylcyclohexa-2,4-diene-1-carboxylate <=> 2-Succinylbenzoate. 2-Succinylbenzoate + H2O <=> (1R,6R)-6-Hydroxy-2-succinylcyclohexa-2,4-diene-1-carboxylate (R04031, EC 4.2.1.113). Catalysed by o-succinylbenzoate synthase: A6035_12125.
(5) 2-Succinylbenzoate <=> 2-Succinylbenzoyl-CoA. ATP + 2-Succinylbenzoate + CoA <=> AMP + Diphosphate + 2-Succinylbenzoyl-CoA (R04030, EC 6.2.1.26). Catalysed by o-succinylbenzoate---CoA ligase: A6035_12135.
(6) 2-Succinylbenzoyl-CoA <=> 1,4-Dihydroxy-2-naphthoyl-CoA. 2-Succinylbenzoyl-CoA <=> 1,4-Dihydroxy-2-naphthoyl-CoA + H2O (R07263, EC 4.1.3.36). Catalysed by naphthoate synthase: A6035_12130.
(7) 1,4-Dihydroxy-2-naphthoyl-CoA <=> 1,4-Dihydroxy-2-naphthoate. 1,4-Dihydroxy-2-naphthoyl-CoA + H2O <=> 1,4-Dihydroxy-2-naphthoate + CoA (R07262, EC 3.1.2.28). Catalysed by 1,4-dihydroxy-2-naphthoyl-CoA hydrolase: A6035_07500, A6035_07630.
(8) 1,4-Dihydroxy-2-naphthoate + all-trans-Polyprenyl diphosphate <=> Demethylmenaquinol. all-trans-Polyprenyl diphosphate + 1,4-Dihydroxy-2-naphthoate <=> Demethylmenaquinol + Diphosphate + CO2 (R10757, EC 2.5.1.74). Catalysed by 1,4-dihydroxy-2-naphthoate polyprenyltransferase: A6035_12140.
(9) Demethylmenaquinol <=> Menaquinol. Demethylmenaquinol + S-Adenosyl-L-methionine <=> Menaquinol + S-Adenosyl-L-homocysteine (R09736, EC 2.1.1.163). Catalysed by demethylmenaquinone methyltransferase / 2-methoxy-6-polyprenyl-1,4-benzoquinol methylase: A6035_12075.

Shikimate pathway, phosphoenolpyruvate + erythrose-4P => chorismate (module M00022, partly present):
(1) Phosphoenolpyruvate + D-Erythrose 4-phosphate <=> 2-Dehydro-3-deoxy-D-arabino-heptonate 7-phosphate. Phosphoenolpyruvate + D-Erythrose 4-phosphate + H2O <=> 2-Dehydro-3-deoxy-D-arabino-heptonate 7-phosphate + Orthophosphate (R01826, EC 2.5.1.54). Catalysed by 3-deoxy-7-phosphoheptulonate synthase: A6035_06360, A6035_10165.
(2) 2-Dehydro-3-deoxy-D-arabino-heptonate 7-phosphate <=> 3-Dehydroquinate. 2-Dehydro-3-deoxy-D-arabino-heptonate 7-phosphate <=> 3-Dehydroquinate + Orthophosphate (R03083, EC 4.2.3.4). Catalysed by 3-dehydroquinate synthase: A6035_08265.
(3) 3-Dehydroquinate <=> 3-Dehydroshikimate. 3-Dehydroquinate <=> 3-Dehydroshikimate + H2O (R03084, EC 4.2.1.10). Catalysed by 3-dehydroquinate dehydratase I: A6035_15315.
(4) 3-Dehydroshikimate <=> Shikimate. Reaction R02413. No gene is listed for this step.
(5) Shikimate <=> Shikimate 3-phosphate. ATP + Shikimate <=> ADP + Shikimate 3-phosphate (R02412, EC 2.7.1.71). Catalysed by shikimate kinase: A6035_08270.
(6) Shikimate 3-phosphate <=> 5-O-(1-Carboxyvinyl)-3-phosphoshikimate. Phosphoenolpyruvate + Shikimate 3-phosphate <=> Orthophosphate + 5-O-(1-Carboxyvinyl)-3-phosphoshikimate (R03460, EC 2.5.1.19). Catalysed by 3-phosphoshikimate 1-carboxyvinyltransferase: A6035_04955.
(7) 5-O-(1-Carboxyvinyl)-3-phosphoshikimate <=> Chorismate. 5-O-(1-Carboxyvinyl)-3-phosphoshikimate <=> Chorismate + Orthophosphate (R01714, EC 4.2.3.5). Catalysed by chorismate synthase: A6035_08275.

Tryptophan biosynthesis, chorismate => tryptophan (module M00023, partly present):
(1) Chorismate <=> Anthranilate. Chorismate + Ammonia <=> Anthranilate + Pyruvate + H2O (R00985, EC 4.1.3.27). Catalysed by anthranilate synthase component I: A6035_06875. Alternatively: Chorismate + L-Glutamine <=> Anthranilate + Pyruvate + L-Glutamate (R00986, EC 4.1.3.27). Catalysed by anthranilate synthase component I: A6035_06875.
(2) Anthranilate <=> N-(5-Phospho-D-ribosyl)anthranilate. N-(5-Phospho-D-ribosyl)anthranilate + Diphosphate <=> Anthranilate + 5-Phospho-alpha-D-ribose 1-diphosphate (R01073, EC 2.4.2.18). Catalysed by anthranilate phosphoribosyltransferase: A6035_06305.
(3) N-(5-Phospho-D-ribosyl)anthranilate <=> 1-(2-Carboxyphenylamino)-1-deoxy-D-ribulose 5-phosphate (R03509, EC 5.3.1.24). Catalysed by phosphoribosyl isomerase A: A6035_06850.
(4) 1-(2-Carboxyphenylamino)-1-deoxy-D-ribulose 5-phosphate <=> Indoleglycerol phosphate. 1-(2-Carboxyphenylamino)-1-deoxy-D-ribulose 5-phosphate <=> Indoleglycerol phosphate + CO2 + H2O (R03508, EC 4.1.1.48). Catalysed by indole-3-glycerol phosphate synthase: A6035_06885.
(5) Indoleglycerol phosphate <=> L-Tryptophan. L-Serine + Indoleglycerol phosphate <=> L-Tryptophan + D-Glyceraldehyde 3-phosphate + H2O (R02722, EC 4.2.1.20). Catalysed by tryptophan synthase alpha chain: A6035_06895; tryptophan synthase beta chain: A6035_06890; tryptophan synthase beta chain: A6035_00165.

De novo pyrimidine biosynthesis, glutamine (+ PRPP) => UMP (module M00051, partly present):
(1) L-Glutamine <=> Carbamoyl phosphate. 2 ATP + L-Glutamine + HCO3- + H2O <=> 2 ADP + Orthophosphate + L-Glutamate + Carbamoyl phosphate (R00575, EC 6.3.5.5). Catalysed by carbamoyl-phosphate synthase large subunit: carB (A6035_08220); carbamoyl-phosphate synthase small subunit: A6035_08225.
(2) Carbamoyl phosphate <=> N-Carbamoyl-L-aspartate. Carbamoyl phosphate + L-Aspartate <=> Orthophosphate + N-Carbamoyl-L-aspartate (R01397, EC 2.1.3.2). Catalysed by aspartate carbamoyltransferase catalytic subunit: A6035_08240.
(3) N-Carbamoyl-L-aspartate <=> (S)-Dihydroorotate. (S)-Dihydroorotate + H2O <=> N-Carbamoyl-L-aspartate (R01993, EC 3.5.2.3). Catalysed by dihydroorotase: pyrC (A6035_08235).
(4) (S)-Dihydroorotate <=> Orotate. (S)-Dihydroorotate + Quinone <=> Orotate + Hydroquinone (R01868, EC 1.3.5.2). Catalysed by dihydroorotate dehydrogenase: A6035_07820.
(5) Orotate + 5-Phospho-alpha-D-ribose 1-diphosphate <=> Orotidine 5'-phosphate. Orotidine 5'-phosphate + Diphosphate <=> Orotate + 5-Phospho-alpha-D-ribose 1-diphosphate (R01870, EC 2.4.2.10). Catalysed by orotate phosphoribosyltransferase: A6035_14300.
(6) Orotidine 5'-phosphate <=> UMP. Orotidine 5'-phosphate <=> UMP + CO2 (R00965, EC 4.1.1.23). Catalysed by orotidine-5'-phosphate decarboxylase: A6035_08215.

F420 biosynthesis, archaea (module M00378, partly present):
(1) 5-Amino-6-(1-D-ribitylamino)uracil <=> 5-Amino-5-(4-hydroxybenzyl)-6-(D-ribitylimino)-5,6-dihydrouracil. 5-Amino-6-(1-D-ribitylamino)uracil + L-Tyrosine + S-Adenosyl-L-methionine <=> 5-Amino-5-(4-hydroxybenzyl)-6-(D-ribitylimino)-5,6-dihydrouracil + Iminoglycine + L-Methionine + 5'-Deoxyadenosine (R12161, EC 2.5.1.147). Catalysed by FO synthase: fbiC (A6035_09660).
(2) 5-Amino-5-(4-hydroxybenzyl)-6-(D-ribitylimino)-5,6-dihydrouracil <=> 7,8-Didemethyl-8-hydroxy-5-deazariboflavin. 5-Amino-5-(4-hydroxybenzyl)-6-(D-ribitylimino)-5,6-dihydrouracil + S-Adenosyl-L-methionine <=> 7,8-Didemethyl-8-hydroxy-5-deazariboflavin + Ammonia + L-Methionine + 5'-Deoxyadenosine (R12162, EC 4.3.1.32). Catalysed by FO synthase: fbiC.
(3) New starting compound: (2S)-2-Phospholactate <=> (2S)-Lactyl-2-diphospho-5'-guanosine. (2S)-2-Phospholactate + GTP <=> (2S)-Lactyl-2-diphospho-5'-guanosine + Diphosphate (R09397, EC 2.7.7.68). Catalysed by 2-phospho-L-lactate/phosphoenolpyruvate guanylyltransferase: A6035_09060.
(4) (2S)-Lactyl-2-diphospho-5'-guanosine + 7,8-Didemethyl-8-hydroxy-5-deazariboflavin <=> Coenzyme F420-0. 7,8-Didemethyl-8-hydroxy-5-deazariboflavin + (2S)-Lactyl-2-diphospho-5'-guanosine <=> Coenzyme F420-0 + GMP (R09398, EC 2.7.8.28). Catalysed by LPPG:FO 2-phospho-L-lactate transferase: A6035_04850.
(5) Coenzyme F420-0 <=> Coenzyme F420-1. Coenzyme F420-0 + GTP + L-Glutamate <=> Coenzyme F420-1 + GDP + Orthophosphate (R09399, EC 6.3.2.31). Catalysed by dehydro coenzyme F420 reductase / coenzyme F420-0:L-glutamate ligase / coenzyme F420-1:gamma-L-glutamate ligase: A6035_04845.
(6) Coenzyme F420-1 <=> Coenzyme F420. Coenzyme F420-1 + GTP + L-Glutamate <=> Coenzyme F420 + GDP + Orthophosphate (R09400, EC 6.3.2.34). Catalysed by dehydro coenzyme F420 reductase / coenzyme F420-0:L-glutamate ligase / coenzyme F420-1:gamma-L-glutamate ligase: A6035_04845.

Methylcitrate cycle (module M00982, partly present):
(1) Oxaloacetate + Propanoyl-CoA <=> 2-Methylcitrate. Reaction R00931. No gene is listed for this step.
(2) 2-Methylcitrate <=> 2-Methyl-trans-aconitate. Reaction R11263. No gene is listed for this step.
(3) 2-Methyl-trans-aconitate <=> (Z)-But-2-ene-1,2,3-tricarboxylate. Reaction R11264. No gene is listed for this step.
(4) (Z)-But-2-ene-1,2,3-tricarboxylate <=> (2S,3R)-3-Hydroxybutane-1,2,3-tricarboxylate. (2S,3R)-3-Hydroxybutane-1,2,3-tricarboxylate <=> (Z)-But-2-ene-1,2,3-tricarboxylate + H2O (R04425, EC 4.2.1.99). Catalysed by aconitate hydratase A / 2-methylisocitrate dehydratase: acnA.
(5) (2S,3R)-3-Hydroxybutane-1,2,3-tricarboxylate <=> Succinate. (2S,3R)-3-Hydroxybutane-1,2,3-tricarboxylate <=> Pyruvate + Succinate (R00409, EC 4.1.3.30). Catalysed by isocitrate/methylisocitrate lyase: A6035_13515.
(6) Succinate <=> Fumarate. Reaction R02164 (A6035_04690, A6035_04685, A6035_04700, A6035_04695), as in step 8 of module M00009.
(7) Fumarate <=> (S)-Malate. Reaction R01082 (A6035_09760, aspA), as in step 9 of module M00009.
(8) (S)-Malate <=> Oxaloacetate. Reaction R00342 (A6035_05630), as in step 10 of module M00009. Alternatively: Reaction R00361 (A6035_08790), as in step 10 of module M00009.

Leucine degradation, leucine => acetoacetate + acetyl-CoA (module M00036, partly present):
(1) L-Leucine <=> 4-Methyl-2-oxopentanoate. L-Leucine + 2-Oxoglutarate <=> 4-Methyl-2-oxopentanoate + L-Glutamate (R01090, EC 2.6.1.42). Catalysed by branched-chain amino acid aminotransferase: A6035_06215.
(2) 4-Methyl-2-oxopentanoate + Enzyme N6-(lipoyl)lysine => [Dihydrolipoyllysine-residue (2-methylpropanoyl)transferase] S-(3-methylbutanoyl)dihydrolipoyllysine. Reaction R07601 then R07602. No gene is listed for this step.
(3) [Dihydrolipoyllysine-residue (2-methylpropanoyl)transferase] S-(3-methylbutanoyl)dihydrolipoyllysine <=> 3-Methylbutanoyl-CoA + Enzyme N6-(dihydrolipoyl)lysine. Reaction R04097. No gene is listed for this step.
(4) Enzyme N6-(dihydrolipoyl)lysine <=> Enzyme N6-(lipoyl)lysine. Reaction R07618 (A6035_13550), as in step 6 of module M00009.
(5) From the product of step 3: 3-Methylbutanoyl-CoA <=> 3-Methylcrotonyl-CoA. 3-Methylbutanoyl-CoA + FAD <=> 3-Methylcrotonyl-CoA + FADH2 (R04095, EC 1.3.8.7). Catalysed by acyl-CoA dehydrogenase: A6035_02850, A6035_02855, A6035_05140, A6035_10095, A6035_11530, A6035_12260, A6035_12780, A6035_15050, A6035_15180.
(6) 3-Methylcrotonyl-CoA <=> 3-Methylglutaconyl-CoA. ATP + 3-Methylcrotonyl-CoA + HCO3- <=> ADP + Orthophosphate + 3-Methylglutaconyl-CoA (R04138, EC 6.4.1.4). Catalysed by 3-methylcrotonyl-CoA carboxylase alpha subunit: A6035_10995; 3-methylcrotonyl-CoA carboxylase beta subunit: A6035_11000.
(7) 3-Methylglutaconyl-CoA <=> (S)-3-Hydroxy-3-methylglutaryl-CoA. Reaction R02085. No gene is listed for this step.
(8) (S)-3-Hydroxy-3-methylglutaryl-CoA <=> Acetoacetate. (S)-3-Hydroxy-3-methylglutaryl-CoA <=> Acetyl-CoA + Acetoacetate (R01360, EC 4.1.3.4). Catalysed by hydroxymethylglutaryl-CoA lyase: A6035_11890.

Trehalose biosynthesis, D-glucose-1P => trehalose (module M00565, partly present):
(1) D-Glucose 1-phosphate <=> ADP-glucose. ATP + D-Glucose 1-phosphate <=> Diphosphate + ADP-glucose (R00948, EC 2.7.7.27). Catalysed by glucose-1-phosphate adenylyltransferase: A6035_09600, A6035_09725.
(2) ADP-glucose <=> Amylose. Reaction R02421. No gene is listed for this step.
(3) Amylose <=> Starch (R02110, EC 2.4.1.18). Catalysed by 1,4-alpha-glucan branching enzyme: A6035_09320.
(4) Starch <=> Maltodextrin. Starch + n H2O <=> (n+1) Maltodextrin (R11261, EC 3.2.1.68). Catalysed by isoamylase: A6035_06605.
(5) Maltodextrin <=> 1-alpha-D-[(1->4)-alpha-D-Glucosyl](n-1)-alpha-D-glucopyranoside (R01824, EC 5.4.99.15). Catalysed by (1->4)-alpha-D-glucan 1-alpha-D-glucosylmutase: A6035_06600.
(6) 1-alpha-D-[(1->4)-alpha-D-Glucosyl](n-1)-alpha-D-glucopyranoside <=> alpha,alpha-Trehalose. 1-alpha-D-[(1->4)-alpha-D-Glucosyl](n-1)-alpha-D-glucopyranoside + H2O <=> alpha,alpha-Trehalose + Maltodextrin (R11256, EC 3.2.1.141). Catalysed by maltooligosyltrehalose trehalohydrolase: A6035_06570.

Thiamine biosynthesis, prokaryotes, AIR (+ DXP/glycine) => TMP/TPP (module M00895, partly present):
(1) Sulfur-carrier protein <=> Adenylyl-[sulfur-carrier protein]. Reaction R07459. No gene is listed for this step.
(2) Adenylyl-[sulfur-carrier protein] <=> Thiocarboxy-[sulfur-carrier protein]. Reaction R07461. No gene is listed for this step.
(3) New starting compound: Glycine <=> Iminoglycine. Glycine + Oxygen <=> Iminoglycine + Hydrogen peroxide (R07463, EC 1.4.3.19). Catalysed by glycine oxidase: A6035_14060.
(4) 1-Deoxy-D-xylulose 5-phosphate + Iminoglycine + Thiocarboxy-[sulfur-carrier protein] <=> 2-[(2R,5Z)-2-Carboxy-4-methylthiazol-5(2H)-ylidene]ethyl phosphate. 1-Deoxy-D-xylulose 5-phosphate + Iminoglycine + Thiocarboxy-[sulfur-carrier protein] <=> 2-[(2R,5Z)-2-Carboxy-4-methylthiazol-5(2H)-ylidene]ethyl phosphate + Sulfur-carrier protein + 2 H2O (R10247, EC 2.8.1.10). Catalysed by thiazole synthase: thiG (A6035_13705).
(5) 2-[(2R,5Z)-2-Carboxy-4-methylthiazol-5(2H)-ylidene]ethyl phosphate <=> 2-(2-Carboxy-4-methylthiazol-5-yl)ethyl phosphate. Reaction R09977. No gene is listed for this step.
(6) New starting compound: Aminoimidazole ribotide <=> 4-Amino-2-methyl-5-(phosphooxymethyl)pyrimidine. Reaction R03472. No gene is listed for this step.
(7) 4-Amino-2-methyl-5-(phosphooxymethyl)pyrimidine <=> 4-Amino-5-hydroxymethyl-2-methylpyrimidine diphosphate. Reaction R04509 (A6035_07055), as in step 3 of module M00899.
(8) 4-Amino-5-hydroxymethyl-2-methylpyrimidine diphosphate + 2-(2-Carboxy-4-methylthiazol-5-yl)ethyl phosphate <=> Thiamin monophosphate. 4-Amino-5-hydroxymethyl-2-methylpyrimidine diphosphate + 2-(2-Carboxy-4-methylthiazol-5-yl)ethyl phosphate <=> Thiamin monophosphate + Diphosphate + CO2 (R10712, EC 2.5.1.3). Catalysed by thiamine-phosphate pyrophosphorylase: A6035_14065, A6035_15600.
(9) Thiamin monophosphate <=> Thiamin diphosphate. ATP + Thiamin monophosphate <=> ADP + Thiamin diphosphate (R00617, EC 2.7.4.16). Catalysed by thiamine-monophosphate kinase: A6035_09040.

Molybdenum cofactor biosynthesis, GTP => molybdenum cofactor (module M00880, partly present):
(1) GTP <=> (8S)-3',8-Cyclo-7,8-dihydroguanosine 5'-triphosphate. GTP + S-Adenosyl-L-methionine + Reduced acceptor <=> (8S)-3',8-Cyclo-7,8-dihydroguanosine 5'-triphosphate + 5'-Deoxyadenosine + L-Methionine + Acceptor (R09394, EC 4.1.99.22). Catalysed by GTP 3',8-cyclase: A6035_01365.
(2) (8S)-3',8-Cyclo-7,8-dihydroguanosine 5'-triphosphate <=> Precursor Z. (8S)-3',8-Cyclo-7,8-dihydroguanosine 5'-triphosphate + H2O <=> Precursor Z + Diphosphate (R11372, EC 4.6.1.17). Catalysed by cyclic pyranopterin monophosphate synthase: A6035_01305.
(3) Precursor Z <=> Molybdopterin. Precursor Z + 2 Thiocarboxy-[sulfur-carrier protein] <=> Molybdopterin + 2 Sulfur-carrier protein (R09395, EC 2.8.1.12). Catalysed by molybdopterin synthase catalytic subunit: A6035_01300.
(4) Molybdopterin <=> Adenylated molybdopterin. Reaction R09726. No gene is listed for this step.
(5) Adenylated molybdopterin <=> Molybdoenzyme molybdenum cofactor. Adenylated molybdopterin + Molybdate <=> Molybdoenzyme molybdenum cofactor + AMP + H2O (R09735, EC 2.10.1.1). Catalysed by molybdopterin molybdotransferase: A6035_01355, A6035_10870.

Phenylalanine biosynthesis, chorismate => phenylpyruvate => phenylalanine (module M00024, partly present):
(1) Chorismate <=> Prephenate (R01715, EC 5.4.99.5). Catalysed by chorismate mutase: A6035_11095.
(2) Prephenate <=> Phenylpyruvate. Prephenate <=> Phenylpyruvate + H2O + CO2 (R01373, EC 4.2.1.51). Catalysed by prephenate dehydratase: A6035_01740.
(3) Phenylpyruvate <=> L-Phenylalanine. L-Phenylalanine + 2-Oxoglutarate <=> Phenylpyruvate + L-Glutamate (R00694, EC 2.6.1.9). Catalysed by histidinol-phosphate aminotransferase: A6035_02060, A6035_06085, A6035_06825.

Tyrosine biosynthesis, chorismate => HPP => tyrosine (module M00025, partly present):
(1) Chorismate <=> Prephenate. Reaction R01715 (A6035_11095), as in step 1 of module M00024.
